Cell wall biosynthesis in Plesiomonas shigelloides 302-73
Subsystem of AGORA 1.03 Plesiomonas shigelloides 302-73, a genome-scale metabolic model of Plesiomonas shigelloides 302-73. It holds 36 reactions and 24 genes.

reaction | equation | compartment | EC | gene rule | PMID
R07384 | CMP + 2 H+ + Plasmenylethanolamine <=> 1-Alkenyl-2-acylglycerol + CDP-ethanolamine(1-) | cytosol | - | g.31988.CDS.1579 | -
Ethanolamine ammonia-lyase | Ethanolamine => acetaldehyde + Ammonium | cytosol | 4.3.1.7 | g.31988.CDS.2634 | -
Ethanolamine phosphorylase | Ethanolamine + phosphate => (2-Aminoethyl)phosphonate + Hydrogen peroxide | cytosol | - | g.31988.CDS.3119 | -
glucosamine-1-phosphate N-acetyltransferase | Acetyl-CoA + D-Glucosamine 1-phosphate => N-Acetyl-D-glucosamine 1-phosphate + CoA + H+ | cytosol | 2.3.1.157, 2.3.1.4 | 1315976.3.peg.1344 | -
glutamine synthetase (uaaAgld) | ATP + Ammonium + Undecaprenyl-diphospho-N-acetylmuramoyl-(N-acetylglucosamine)-L-alanyl-D-glutamyl-L-lysyl-D-alanyl-D-alanine => ADP + H+ + phosphate + Undecaprenyl-diphospho-N-acetylmuramoyl-(N-acetylglucosamine)-L-alanyl-D-glutaminyl-L-lysyl-D-alanyl-D-alanine | cytosol | 6.3.1.2 | g.31988.CDS.3034 | -
Hexadecanoyl(palmitoyl)-glycerol-3-phosphate O-acyltransferase | Glycerol 3-phosphate + fa6coa,Iso-C16:0 CoA Isohexadecanoyl-CoA <=> 1-hexadecanoyl-sn-glycerol 3-phosphate + CoA | cytosol | - | g.31988.CDS.1684 or (g.31988.CDS.2586 and g.31988.CDS.1300) | -
phosphoglucosamine mutase | D-Glucosamine 1-phosphate <=> D-Glucosamine 6-phosphate | cytosol | 5.4.2.10 | 1315976.3.peg.2868 | -
Stearoyl-glycerol-3-phosphate O-acyltransferase | Glycerol 3-phosphate + Stearoyl-CoA (n-C18:0CoA) => 1-octadecanoyl-sn-glycerol 3-phosphate + CoA | cytosol | - | g.31988.CDS.1684 or (g.31988.CDS.2586 and g.31988.CDS.1300) | -
Tetradecanoyl-CoA(myristoyl)-glycerol-3-phosphate O-acyltransferase | Glycerol 3-phosphate + Tetradecanoyl-CoA (n-C14:0CoA) <=> 1-tetradecanoyl-sn-glycerol 3-phosphate + CoA | cytosol | - | g.31988.CDS.1684 or (g.31988.CDS.2586 and g.31988.CDS.1300) | -
dTDP-4-amino-4,6-dideoxy-D-glucose acetyltransferase | Acetyl-CoA + dTDP-4-amino-4,6-dideoxy-D-galactose => CoA + dTDP-4-acetamido-4,6-dideoxy-D-galactose + H+ | cytosol | 2.3.1.210 | g.31988.CDS.1671 | -
DTDP-4-Dehydrorhamnose 3, 5-Epimerase | dTDP-4-dehydro-6-deoxy-alpha-D-glucose(2-) => dTDP-4-dehydro-6-deoxy-L-mannose(2-) | cytosol | 5.1.3.13 | g.31988.CDS.1700 | -
myristoyl-lipoteichoic acid synthesis (n=24), linked, N-acetylglucosamine substituted | Myristoyllipoteichoic acid (n=24), linked, unsubstituted + 24 UDP-N-acetyl-alpha-D-glucosamine(2-) <=> 24 H+ + Myristoyllipoteichoic acid (n=24), linked, N-acetyl-D-glucosamine + 24 UDP | cytosol | - | g.31988.CDS.1340 | -
palmitoyl-lipoteichoic acid synthesis (n=24), linked, N-acetylglucosamine substituted | Palmitoyllipoteichoic acid (n=24), linked, unsubstituted + 24 UDP-N-acetyl-alpha-D-glucosamine(2-) <=> 24 H+ + Palmitoyllipoteichoic acid (n=24), linked, N-acetyl-D-glucosamine + 24 UDP | cytosol | - | g.31988.CDS.1340 | -
stearoyl-lipoteichoic acid synthesis (n=24), linked, N-acetylglucosamine substituted | Stearoyllipoteichoic acid (n=24), linked, unsubstituted + 24 UDP-N-acetyl-alpha-D-glucosamine(2-) <=> 24 H+ + Stearoyllipoteichoic acid (n=24), linked, N-acetyl-D-glucosamine + 24 UDP | cytosol | - | g.31988.CDS.1340 | -
anteisopentadecanoyl-lipoteichoic acid synthesis (n=24), linked, N-acetylglucosamine substituted | Anteisopentadecanoyllipoteichoic acid (n=24), linked, unsubstituted + 24 UDP-N-acetyl-alpha-D-glucosamine(2-) <=> Anteisopentadecanoyllipoteichoic acid (n=24), linked, N-acetyl-D-glucosamine + 24 H+ + 24 UDP | cytosol | - | g.31988.CDS.1340 | -
anteisoheptadecanoyl-lipoteichoic acid synthesis (n=24), linked, N-acetylglucosamine substituted | Anteisoheptadecanoyllipoteichoic acid (n=24), linked, unsubstituted + 24 UDP-N-acetyl-alpha-D-glucosamine(2-) <=> Anteisoheptadecanoyllipoteichoic acid (n=24), linked, N-acetyl-D-glucosamine + 24 H+ + 24 UDP | cytosol | - | g.31988.CDS.1340 | -
isotetradecanoyl-lipoteichoic acid synthesis (n=24), linked, N-acetylglucosamine substituted | Isotetradecanoyllipoteichoic acid (n=24), linked, unsubstituted + 24 UDP-N-acetyl-alpha-D-glucosamine(2-) <=> 24 H+ + Isotetradecanoyllipoteichoic acid (n=24), linked, N-acetyl-D-glucosamine + 24 UDP | cytosol | - | g.31988.CDS.1340 | -
isopentadecanoyl-lipoteichoic acid synthesis (n=24), linked, N-acetylglucosamine substituted | Isopentadecanoyllipoteichoic acid (n=24), linked, unsubstituted + 24 UDP-N-acetyl-alpha-D-glucosamine(2-) <=> 24 H+ + Isopentadecanoyllipoteichoic acid (n=24), linked, N-acetyl-D-glucosamine + 24 UDP | cytosol | - | g.31988.CDS.1340 | -
isohexadecanoyl-lipoteichoic acid synthesis (n=24), linked, N-acetylglucosamine substituted | Isohexadecanoyllipoteichoic acid (n=24), linked, unsubstituted + 24 UDP-N-acetyl-alpha-D-glucosamine(2-) <=> 24 H+ + Isohexadecanoyllipoteichoic acid (n=24), linked, N-acetyl-D-glucosamine + 24 UDP | cytosol | - | g.31988.CDS.1340 | -
isoheptadecanoyl-lipoteichoic acid synthesis (n=24), linked, N-acetylglucosamine substituted | Isoheptadecanoyllipoteichoic acid (n=24), linked, unsubstituted + 24 UDP-N-acetyl-alpha-D-glucosamine(2-) <=> 24 H+ + Isoheptadecanoyllipoteichoic acid (n=24), linked, N-acetyl-D-glucosamine + 24 UDP | cytosol | - | g.31988.CDS.1340 | -
UDP-N-acetylenolpyruvoylglucosamine reductase | H+ + NADPH + UDP-N-acetyl-3-O-(1-carboxyvinyl)-D-glucosamine => NADP+ + UDP-N-acetylmuramate | cytosol | 1.3.1.98 | g.31988.CDS.3057 | -
UDP-N-acetylmuramoyl-L-alanine synthetase | L-alanine + ATP + UDP-N-acetylmuramate => ADP + H+ + phosphate + UDP-N-acetylmuramoyl-L-alanine | cytosol | 6.3.2.8 | g.31988.CDS.1067 | -
UDP-N-acetylmuramoyl-L-alanyl-D-glutamate synthetase | ATP + D-Glutamate + UDP-N-acetylmuramoyl-L-alanine => ADP + H+ + phosphate + UDP-N-acetylmuramoyl-L-alanyl-D-glutamate | cytosol | 6.3.2.9 | g.31988.CDS.1704 | -
UDP-N-acetylmuramoyl-L-alanyl-D-glutamyl-meso-2,6-diaminopimelate synthetase | meso-2,6-Diaminoheptanedioate + ATP + UDP-N-acetylmuramoyl-L-alanyl-D-glutamate => ADP + H+ + phosphate + UDP-N-acetylmuramoyl-L-alanyl-D-gamma-glutamyl-meso-2,6-diaminopimelate | cytosol | 6.3.2.13 | g.31988.CDS.1539 | -
UDP-N-acetylmuramoyl-L-alanyl-D-glutamyl-meso-2,6-diaminopimeloyl-D-alanyl-D-alanine synthetase | D-Alanyl-D-alanine + ATP + UDP-N-acetylmuramoyl-L-alanyl-D-gamma-glutamyl-meso-2,6-diaminopimelate => ADP + H+ + phosphate + UDP-N-acetylmuramoyl-L-alanyl-D-glutamyl-meso-2,6-diaminopimeloyl-D-alanyl-D-alanine | cytosol | 6.3.2.10 | g.31988.CDS.934 | -
phospho-N-acetylmuramoyl-pentapeptide-transferase (meso-2,6-diaminopimelate) | Undecaprenyl phosphate + UDP-N-acetylmuramoyl-L-alanyl-D-glutamyl-meso-2,6-diaminopimeloyl-D-alanyl-D-alanine => Undecaprenyl-diphospho-N-acetylmuramoyl-L-alanyl-D-glutamyl-meso-2,6-diaminopimeloyl-D-alanyl-D-alanine + UMP | cytosol | 2.7.8.13 | g.31988.CDS.1579 | -
UDP-N-acetylglucosamine-N-acetylmuramyl-(pentapeptide)pyrophosphoryl-undecaprenol N-acetylglucosamine transferase | UDP-N-acetyl-alpha-D-glucosamine(2-) + Undecaprenyl-diphospho-N-acetylmuramoyl-L-alanyl-D-glutamyl-meso-2,6-diaminopimeloyl-D-alanyl-D-alanine => H+ + Undecaprenyl-diphospho-N-acetylmuramoyl-(N-acetylglucosamine)-L-ala-D-glu-meso-2,6-diaminopimeloyl-D-ala-D-ala + UDP | cytosol | 2.4.1.227 | g.31988.CDS.1441 | -
glutamine synthetase (uaagmda) | ATP + Ammonium + Undecaprenyl-diphospho-N-acetylmuramoyl-(N-acetylglucosamine)-L-ala-D-glu-meso-2,6-diaminopimeloyl-D-ala-D-ala => ADP + H+ + phosphate + Undecaprenyl-diphospho-N-acetylmuramoyl-(N-acetylglucosamine)-L-alanyl-D-glutaminyl-meso-2,6-diaminopimeloyl-D-alanyl-D-alanine | cytosol | 6.3.1.2 | g.31988.CDS.3034 | -
Peptidoglycan subunit synthesis | Peptidoglycan polymer (n-1 subunits) + H+ + Undecaprenyl-diphospho-N-acetylmuramoyl-(N-acetylglucosamine)-L-ala-D-glu-meso-2,6-diaminopimeloyl-D-ala-D-ala => Peptidoglycan polymer (n subunits) + CO2 + Undecaprenyl diphosphate | cytosol | - | g.31988.CDS.1227 or g.31988.CDS.296 or g.31988.CDS.1228 | -
undecaprenyl-diphosphatase | H2O + Undecaprenyl diphosphate => H+ + phosphate + Undecaprenyl phosphate | cytosol | - | g.31988.CDS.1505 | -
UDP-N-acetylglucosamine:undecaprenylphosphate N-acetylglucosamine -1-phosphate transferase | UDP-N-acetyl-alpha-D-glucosamine(2-) + Undecaprenyl phosphate => UMP + Undecaprenyl diphospho N-acetyl-glucosamine | cytosol | - | g.31988.CDS.1340 | -
phospho-N-acetylmuramoyl-pentapeptide-transferase (gamma-glutamate) | UDP-N-acetylmuramoyl-L-alanyl-gamma-D-glutamyl-L-lysyl-D-alanyl-D-alanine + Undecaprenyl phosphate => Undecaprenyl-diphospho-N-acetylmuramoyl-L-alanyl-gamma-D-glutamyl-L-lysyl-D-alanyl-D-alanine + UMP | cytosol | 2.7.8.13 | g.31988.CDS.1579 | -
UDP-N-acetylglucosamine-N-acetylmuramyl-(pentapeptide)pyrophosphoryl-undecaprenol N-acetylglucosamine transferase | Undecaprenyl-diphospho-N-acetylmuramoyl-L-alanyl-gamma-D-glutamyl-L-lysyl-D-alanyl-D-alanine + UDP-N-acetyl-alpha-D-glucosamine(2-) => H+ + Undecaprenyl-diphospho-N-acetylmuramoyl-(N-acetylglucosamine)-L-alanyl-gamma-D-glutamyl-L-lysyl-D-alanyl-D-alanine + UDP | cytosol | 2.4.1.227 | g.31988.CDS.1441 | -
glutamine synthetase (uaaGgla) | ATP + Ammonium + Undecaprenyl-diphospho-N-acetylmuramoyl-(N-acetylglucosamine)-L-alanyl-gamma-D-glutamyl-L-lysyl-D-alanyl-D-alanine => ADP + H+ + phosphate + Undecaprenyl-diphospho-N-acetylmuramoyl-(N-acetylglucosamine)-L-alanyl-D-isoglutaminyl-L-lysyl-D-alanyl-D-alanine | cytosol | 6.3.1.2, 6.3.5.- | g.31988.CDS.3034 | -
Undecaprenyl diphosphate synthase | Farnesyl diphosphate + 8 Isopentenyl diphosphate => 8 Diphosphate + Undecaprenyl diphosphate | cytosol | 2.5.1, 2.5.1.31, 2.5.1. | g.31988.CDS.2655 | -
URFGTT | 2-Octaprenyl-6-methoxy-1,4-benzoquinone + S-Adenosyl-L-methionine => 2-Octaprenyl-3-methyl-6-methoxy-1,4-benzoquinone + S-Adenosyl-L-homocysteine + H+ | cytosol | 2.1.1.163, 2.1.1.201 | g.31988.CDS.1287 | -